bin37.fa_assembly.RAST.mdl (vicru93/Community-scale-metabolic-modelling-in-AD): Carbon fixation in photosynthetic organisms
Organism: an organism or community that the file does not name
3 reactions and 6 genes.
The model file names no subsystems; reactions are grouped by the subsystem or pathway that their identifiers have in BiGG, VMH, KEGG or MetaCyc, so a group may be only a fragment of its pathway.

reaction | equation | compartment | EC | gene rule | PMID
rxn01334_c0: Sedoheptulose 1,7-bisphosphate D-glyceraldehyde-3-phosphate-lyase | Sedoheptulose 1,7-bisphosphate <=> Glycerone-phosphate + D-Erythrose4-phosphate | cytosol | 4.1.2.13, 4.1.2.- | bin37.fa_assembly.RAST.CDS.1259_mRNA and bin37.fa_assembly.RAST.CDS.1259 | -
rxn00785_c0: D-Fructose 6-phosphate:D-glyceraldehyde-3-phosphate glycolaldehyde transferase | D-fructose-6-phosphate + Glyceraldehyde3-phosphate <=> D-Xylulose5-phosphate + D-Erythrose4-phosphate | cytosol | 2.2.1.1 | (bin37.fa_assembly.RAST.CDS.158_mRNA and bin37.fa_assembly.RAST.CDS.158) or (bin37.fa_assembly.RAST.CDS.159_mRNA and bin37.fa_assembly.RAST.CDS.159) | -
rxn01345_c0: Sedoheptulose 1,7-bisphosphate 1-phosphohydrolase | H2O + Sedoheptulose 1,7-bisphosphate => Phosphate + Sedoheptulose7-phosphate | cytosol | 3.1.3.11, 3.1.3.37 | - | -

Genes: bin37.fa_assembly.RAST.CDS.1259_mRNA, bin37.fa_assembly.RAST.CDS.1259, bin37.fa_assembly.RAST.CDS.158_mRNA, bin37.fa_assembly.RAST.CDS.158, bin37.fa_assembly.RAST.CDS.159_mRNA, bin37.fa_assembly.RAST.CDS.159